One subsystem of Path2Models BMID000000141127, a genome-scale metabolic model of Taylorella asinigenitalis (strain MCE3): 5 reactions and 4 genes.
The model assigns no subsystems; reactions are grouped by the KEGG pathway of their KEGG reaction, so a group may be only a fragment of its pathway. Arrows are two-way because the pipeline did not curate directions.

reaction | equation | compartment | EC | gene rule | PMID
D-glyceraldehyde-3-phosphate aldose-ketose-isomerase | glycerone phosphate <-> D-glyceraldehyde 3-phosphate | intracellular | 5.3.1.1 | TASI_0409 or MetaCyc_GH5G_408_MONOMER | -
1D-myo-Inositol 4-phosphate phosphohydrolase | H2O + 1D-myo-inositol 4-phosphate(2-) <-> myo-inositol + phosphate | intracellular | 3.1.3.25 | TASI_0639 or MetaCyc_GH5G_638_MONOMER | -
1D-myo-Inositol 3-phosphate phosphohydrolase | H2O + 1D-myo-inositol 3-phosphate(2-) <-> myo-inositol + phosphate | intracellular | 3.1.3.25 | TASI_0639 or MetaCyc_GH5G_638_MONOMER | -
1D-myo-Inositol 1-phosphate phosphohydrolase | H2O + 1D-myo-inositol 1-phosphate(2-) <-> myo-inositol + phosphate | intracellular | 3.1.3.25 | TASI_0639 | -
1D-myo-inositol-3-phosphate lyase (isomerizing) | beta-D-glucose 6-phosphate(2-) <-> 1D-myo-inositol 3-phosphate(2-) | intracellular | 5.5.1.4 | - | -

Genes: TASI_0409, MetaCyc_GH5G_408_MONOMER, TASI_0639, MetaCyc_GH5G_638_MONOMER

Subsystem: Inositol phosphate metabolism